Lipopolysaccharide biosynthesis in Fusobacterium periodonticum 2 1 31
Subsystem of AGORA2 Fusobacterium periodonticum 2 1 31, a genome-scale metabolic model of Fusobacterium periodonticum 2 1 31, version 2.01. It holds 30 reactions and 22 genes.

- D-Arabinose 5-phosphate + H2O + Phosphoenolpyruvate <-> 3-Deoxy-D-manno-octulosonate 8-phosphate + phosphate in the cytosol. 3-deoxy-D-manno-octulosonic-acid 8-phosphate synthease, reversible (EC 2.5.1.55), encoded by 469599.3.peg.439.
- H2O + 3-Deoxy-D-manno-octulosonate 8-phosphate -> 3-Deoxy-D-manno-2-octulosonate + phosphate in the cytosol. 3-deoxy-manno-octulosonate-8-phosphatase (EC 3.1.3.45), encoded by 469599.3.peg.707.
- CTP + 3-Deoxy-D-manno-2-octulosonate -> CMP-3-deoxy-D-manno-octulosonate + Diphosphate in the cytosol. 3-deoxy-manno-octulosonate cytidylyltransferase (EC 2.7.7.38), encoded by 469599.3.peg.1728.
- CMP-3-deoxy-D-manno-octulosonate + KDO-lipid IV(A) <-> CMP + H+ + KDO(2)-lipid IV(A) in the cytosol. 3-deoxy-D-manno-octulosonic acid transferase (EC 2.4.99.13), encoded by 469599.3.peg.1524.
- Dodecanoyl-ACP (n-C12:0ACP) + KDO(2)-lipid IV(A) -> acyl carrier protein + KDO(2)-lipid IV(A) with laurate in the cytosol. Endotoxin Synthesis (lauroyl transferase) (EC 2.3.1.-), encoded by 469599.3.peg.1455 or 469599.3.peg.1510.
- KDO(2)-lipid IV(A) with laurate + Myristoyl-ACP (n-C14:0ACP) -> acyl carrier protein + KDO(2)-lipid (A) in the cytosol. Endotoxin Synthesis (myristoyl transferase) (EC 2.3.1.-), no gene assigned.
- ADP-L-glycero-D-manno-heptose + KDO(2)-lipid (A) -> ADP + H+ + heptosyl-kdo2-lipidA in the cytosol. heptosyltransferase I (LPS core synthesis) (EC 2.4.1.-), no gene assigned.
- ADP-L-glycero-D-manno-heptose + heptosyl-kdo2-lipidA -> ADP + H+ + heptosyl-heptosyl-kdo2-lipidA in the cytosol. heptosyltransferase II (LPS core synthesis) (EC 2.4.1.-), encoded by 469599.3.peg.1119 or (469599.3.peg.1432 and 469599.3.peg.1433 and 469599.3.peg.1435).
- ATP + heptosyl-heptosyl-kdo2-lipidA -> ADP + H+ + phospho-heptosyl-heptosyl-kdo2-lipidA in the cytosol. LPS heptose kinase I (LPS core synthesis) (EC 2.7.1.166), no gene assigned.
- ADP-L-glycero-D-manno-heptose + phospho-heptosyl-heptosyl-kdo2-lipidA -> ADP + H+ + heptosyl-phospho-heptosyl-heptosyl-kdo2-lipidA in the cytosol. heptosyltransferase III (LPS core synthesis) (EC 2.4.1.-), no gene assigned.
- ATP + heptosyl-phospho-heptosyl-heptosyl-kdo2-lipidA -> ADP + H+ + phospho-heptosyl-phospho-heptosyl-heptosyl-kdo2-lipidA in the cytosol. LPS heptose kinase II (LPS core synthesis) (EC 2.7.1.167), encoded by 469599.3.peg.1434 or 469599.3.peg.66.
- CMP-3-deoxy-D-manno-octulosonate + phospho-heptosyl-phospho-heptosyl-heptosyl-kdo2-lipidA -> CMP + H+ + kdo-phospho-heptosyl-phospho-heptosyl-heptosyl-kdo2-lipidA in the cytosol. 3-deoxy-D-manno-octulosonic acid transferase III (LPS core biosynthesis) (EC 2.4.99.12), no gene assigned.
- dTDP-L-rhamnose + kdo-phospho-heptosyl-phospho-heptosyl-heptosyl-kdo2-lipidA -> dTDP + H+ + inner core oligosaccharide lipid A (E coli) in the cytosol. rhamnosyltransferase I (LPS core biosynthesis) (EC 2.4.1.-), no gene assigned.
- inner core oligosaccharide lipid A (E coli) + UDPglucose -> glucosyl-inner core oligosaccharide lipid A + H+ + UDP in the cytosol. glucosyltransferase I (LPS core synthesis) (EC 2.4.1.-), no gene assigned.
- glucosyl-inner core oligosaccharide lipid A + UDPglucose -> galactosyl-glucosyl-inner core oligosaccharide lipid A + H+ + UDP in the cytosol. galactosyltransferase I (LPS core synthesis) (EC 2.4.1.-), no gene assigned.
- galactosyl-glucosyl-inner core oligosaccharide lipid A + UDPglucose -> glucosyl-galactosyl-glucosyl-inner core oligosaccharide lipid A + H+ + UDP in the cytosol. glucosyltransferase II (LPS core synthesis) (EC 2.4.1.-), no gene assigned.
- glucosyl-galactosyl-glucosyl-inner core oligosaccharide lipid A + UDPglucose -> glucosyl-glucosyl-galactosyl-glucosyl-inner core oligosaccharide lipid A + H+ + UDP in the cytosol. glucosyltransferase III (LPS core synthesis) (EC 2.4.1.-), no gene assigned.
- ADP-L-glycero-D-manno-heptose + glucosyl-glucosyl-galactosyl-glucosyl-inner core oligosaccharide lipid A -> ADP + core oligosaccharide lipid A + H+ in the cytosol. heptosyltransferase IV (LPS core synthesis) (EC 2.4.1.56), no gene assigned.
- CMP-3-deoxy-D-manno-octulosonate + 2,3,23-Tetrakis(beta-hydroxymyristoyl)-D-glucosaminyl-1,6-beta-D-glucosamine 1,4-bisphosphate -> CMP + H+ + KDO-lipid IV(A) in the cytosol. 3-deoxy-D-manno-octulosonic acid transferase (EC 2.4.99.12), encoded by 469599.3.peg.1524.
- Sedoheptulose 7-phosphate <-> D-Glycero-D-manno-heptose 7-phosphate in the cytosol. sedoheptulose 7-phosphate isomerase (reversible) (EC 5.3.1.-), encoded by 469599.3.peg.964.
- ATP + D-Glycero-D-manno-heptose 7-phosphate -> ADP + D-Glycero-D-manno-heptose 1,7-bisphosphate + H+ in the cytosol. D-glycero-D-manno-heptose 7-phosphate kinase (EC 2.7.1.167, 2.7.7.70), encoded by 469599.3.peg.1122 or 469599.3.peg.2060 or 469599.3.peg.251.
- D-Glycero-D-manno-heptose 1,7-bisphosphate + H2O -> D-Glycero-D-manno-heptose 1-phosphate + phosphate in the cytosol. D-glycero-D-manno-heptose 1,7-bisphosphate phosphatase (EC 3.1.3.82, 3.1.3.83), no gene assigned.
- ATP + D-Glycero-D-manno-heptose 1-phosphate + H+ -> ADP-D-glycero-D-manno-heptose + Diphosphate in the cytosol. D-glycero-D-manno-hepose 1-phosphate adenyltransferase (EC 2.7.1.167, 2.7.7.70), encoded by 469599.3.peg.1122 or 469599.3.peg.2060 or 469599.3.peg.251.
- ADP-D-glycero-D-manno-heptose -> ADP-L-glycero-D-manno-heptose in the cytosol. ADP-D-glycero-D-manno-heptose epimerase (EC 5.1.3.20), encoded by 469599.3.peg.1103.
- dTDP-4-dehydro-6-deoxy-L-mannose(2-) + H+ + NADPH <-> dTDP-L-rhamnose + NADP+ in the cytosol. dTDP-4-dehydrorhamnose reductase, reversible (EC 1.1.1.133), encoded by 469599.3.peg.1106.
- H2O + UDP-3-O-(3-hydroxytetradecanoyl)-N-acetylglucosamine -> Acetate + UDP-3-O-(3-hydroxytetradecanoyl)-D-glucosamine in the cytosol. UDP-3-O-acetylglucosamine deacetylase (EC 3.5.1.108), encoded by 469599.3.peg.12.
- (R)-3-Hydroxytetradecanoyl-[acyl-carrier protein] + UDP-3-O-(3-hydroxytetradecanoyl)-D-glucosamine -> acyl carrier protein + H+ + UDP-2,3-bis(3-hydroxytetradecanoyl)glucosamine in the cytosol. UDP-3-O-(3-hydroxymyristoyl)glucosamine acyltransferase (EC 2.3.1.191), encoded by 469599.3.peg.1792.
- 2,3-Bis(3-hydroxytetradecanoyl)-beta-D-glucosaminyl 1-phosphate + UDP-2,3-bis(3-hydroxytetradecanoyl)glucosamine -> H+ + Lipid A Disaccharide + UDP in the cytosol. Lipid A disaccaride synthase (EC 2.4.1.182), encoded by 469599.3.peg.8.
- ATP + Lipid A Disaccharide -> ADP + H+ + 2,3,23-Tetrakis(beta-hydroxymyristoyl)-D-glucosaminyl-1,6-beta-D-glucosamine 1,4-bisphosphate in the cytosol. Tetraacyldisaccharide 4kinase (EC 2.7.1.130), encoded by 469599.3.peg.831.
- H2O + UDP-2,3-bis(3-hydroxytetradecanoyl)glucosamine -> 2 H+ + 2,3-Bis(3-hydroxytetradecanoyl)-beta-D-glucosaminyl 1-phosphate + UMP in the cytosol. UDP-sugar hydrolase (EC 3.6.1.45), no gene assigned.